A KEGG organism pathway
Organism: Arthrobacter sp. Hiyo4 (Prokaryotes > Bacteria > Actinomycetota > Arthrobacter)
Projected from a reference pathway through KEGG orthologs, so not all of it need apply to this organism.

Genes
- AHiyo4_28710: serine acetyltransferase [K00640; EC 2.3.1.30]

This pathway is Exopolysaccharide biosynthesis - Arthrobacter sp. Hiyo4.
KEGG pathway arty00543
Class: Metabolism > Glycan biosynthesis and metabolism

Extracellular polysaccharides or exopolysaccharides (EPS) are diverse macromolecules synthesized by microorganisms and secreted into the surrounding environment. Major parts of biofilms for bacterial communities are formed by exopolysaccharides, such as colonic acid, alginate, Psl polysaccharide, poly-N-acetyl-glucosamine and vibrio polysaccharide. Other examples of EPSs include amylovoran and stewartan in plant-pathogenic bacteria, as well as industrially used xanthan.
